Glutathione metabolism in Oryza sativa
Subsystem of Oryza_sativa_SEED_model (rtsantos3/RiceMM), a genome-scale metabolic model of Oryza sativa. It holds 7 reactions and 6 genes.
The model file names no subsystems; reactions are grouped by the subsystem or pathway that their identifiers have in BiGG, VMH, KEGG or MetaCyc, so a group may be only a fragment of its pathway.

1. glutathione:NADP+ oxidoreductase (rxn00086_c0), EC 1.6.4.2, 1.8.1.7
   NADP + 2 GSH ⇌ NADPH + H+ + Oxidized glutathione  (cytosol_0)
   Genes: LOC_Os03g06740.1 or LOC_Os10g28000.1

2. glutathione:NADP+ oxidoreductase (rxn00086_d0), EC 1.6.4.2, 1.8.1.7
   NADP + 2 GSH ⇌ NADPH + H+ + Oxidized glutathione  (stroma_0)
   Genes: LOC_Os10g28000.1 or LOC_Os03g06740.1

3. glutathione:NADP+ oxidoreductase (rxn00086_m0), EC 1.6.4.2, 1.8.1.7
   NADP + 2 GSH ⇌ NADPH + H+ + Oxidized glutathione  (mitochondria_0)
   Genes: LOC_Os10g28000.1 or LOC_Os03g06740.1

4. Isocitrate NADP plus oxidoreductase decarboxylating (rxn15022_c0), EC 1.1.1.42
   NADP + D-threo-Isocitric acid → NADPH + CO2 + 2-Oxoglutarate  (cytosol_0)
   Genes: LOC_Os01g46610.1 or LOC_Os04g42920.1 or LOC_Os05g49760.1 or LOC_Os01g14580.1

5. Isocitrate NADP plus oxidoreductase decarboxylating d0 (rxn15022_d0), EC 1.1.1.42
   NADP + D-threo-Isocitric acid → NADPH + CO2 + 2-Oxoglutarate  (stroma_0)
   Genes: LOC_Os01g14580.1 or LOC_Os05g49760.1 or LOC_Os01g46610.1 or LOC_Os04g42920.1

6. Isocitrate NADP plus oxidoreductase decarboxylating m0 (rxn15022_m0), EC 1.1.1.42
   NADP + D-threo-Isocitric acid → NADPH + CO2 + 2-Oxoglutarate  (mitochondria_0)
   Genes: LOC_Os01g46610.1 or LOC_Os04g42920.1 or LOC_Os01g14580.1 or LOC_Os05g49760.1

7. Isocitrate NADP plus oxidoreductase decarboxylating x0 (rxn15022_x0), EC 1.1.1.42
   NADP + D-threo-Isocitric acid → NADPH + CO2 + 2-Oxoglutarate  (peroxisome_0)
   Genes: LOC_Os01g46610.1 or LOC_Os04g42920.1 or LOC_Os01g14580.1 or LOC_Os05g49760.1

Genes: LOC_Os03g06740.1, LOC_Os10g28000.1, LOC_Os01g46610.1, LOC_Os04g42920.1, LOC_Os05g49760.1, LOC_Os01g14580.1